One subsystem of Acidovorax_sp__Leaf84_SEED_model (roschlec/phdproject), a genome-scale metabolic model of Acidovorax sp. Leaf84: 12 reactions and 9 genes.
The model file names no subsystems; reactions are grouped by the subsystem or pathway that their identifiers have in BiGG, VMH, KEGG or MetaCyc, so a group may be only a fragment of its pathway.

reaction | equation | compartment | EC | gene rule | PMID
D-erythrose 4-phosphate:NAD+ oxidoreductase | H2O + NAD + D-Erythrose4-phosphate → NADH + 2 H+ + 4-Phosphoerythronate | cytosol_0 | 1.2.1.72 | fig|1736240.5.peg.740 | -
NAD-dependent threonine 4-phosphate dehydrogenase | NAD + 4-(Phosphonooxy)-threonine ⇌ NADH + H+ + 2-Amino-3-oxo-4-phosphonooxybutyrate | cytosol_0 | 1.1.1.262 | (fig|1736240.5.peg.2266 or fig|1736240.5.peg.4603) or (fig|1736240.5.peg.2266 or fig|1736240.5.peg.4603) | -
rxn05116 | H+ + 2-Amino-3-oxo-4-phosphonooxybutyrate → CO2 + 3-Amino-2-oxopropyl phosphate | cytosol_0 | - | fig|1736240.5.peg.2266 or fig|1736240.5.peg.4603 | -
pyridoxine 5'-phosphate synthase | 1-deoxy-D-xylulose5-phosphate + 3-Amino-2-oxopropyl phosphate → 2 H2O + Phosphate + H+ + Pyridoxine phosphate | cytosol_0 | 2.6.99.2 | fig|1736240.5.peg.4248 | -
ATP pyridoxine 5 phosphotransferase | ATP + Pyridoxol ⇌ ADP + H+ + Pyridoxine phosphate | cytosol_0 | 2.7.1.-, 2.7.1.35 | fig|1736240.5.peg.2585 | -
Pyridoxine 5-phosphate:oxygen oxidoreductase (deaminating) | O2 + Pyridoxine phosphate → Pyridoxal phosphate + H2O2 | cytosol_0 | 1.4.3.5 | fig|1736240.5.peg.4951 or fig|1736240.5.peg.396 | -
ATP:pyridoxal 5'-phosphotransferase | ATP + Pyridoxal ⇌ ADP + Pyridoxal phosphate + H+ | cytosol_0 | 2.7.1.35 | fig|1736240.5.peg.2585 | -
O-Phospho-4-hydroxy-L-threonine phospho-lyase (adding water) | H2O + 4-(Phosphonooxy)-threonine → Phosphate + 4-Hydroxy-L-threonine | cytosol_0 | 4.2.3.1 | fig|1736240.5.peg.4291 | -
ATP:pyridoxal 5'-phosphotransferase | ATP + PM ⇌ ADP + H+ + Pyridoxamine phosphate | cytosol_0 | 2.7.1.35 | fig|1736240.5.peg.2585 | -
Pyridoxamine-5'-phosphate:oxygen oxidoreductase (deaminating) | H2O + O2 + Pyridoxamine phosphate → NH3 + Pyridoxal phosphate + H2O2 | cytosol_0 | 1.4.3.5 | fig|1736240.5.peg.4951 or fig|1736240.5.peg.396 | -
O-Phospho-4-hydroxy-L-threonine:2-oxoglutarate aminotransferase | 2-Oxoglutarate + 4-(Phosphonooxy)-threonine ⇌ L-Glutamate + 2-Oxo-3-hydroxy-4-phosphobutanoate | cytosol_0 | 2.6.1.52 | fig|1736240.5.peg.1373 | -
Pyridoxal 5 phosphate synthase | Glyceraldehyde3-phosphate + D-Ribulose5-phosphate + L-Glutamine → H+ + Phosphate + L-Glutamate + 3 H2O + Pyridoxal phosphate | cytosol_0 | - | unknown gene | -

Genes: fig|1736240.5.peg.4248, fig|1736240.5.peg.740, fig|1736240.5.peg.4951, fig|1736240.5.peg.396, fig|1736240.5.peg.2266, fig|1736240.5.peg.4603, fig|1736240.5.peg.2585, fig|1736240.5.peg.4291, fig|1736240.5.peg.1373

Subsystem: Vitamin B6 metabolism